A KEGG organism pathway
Organism: Chlamydia trachomatis D/SotonD1 (Prokaryotes > Bacteria > Chlamydiota > Chlamydia)
Projected from a reference pathway through KEGG orthologs, so not all of it need apply to this organism.
Only part of this genome's gene assignments is listed here.

Reactions
- D-Mannose 6-phosphate <=> D-Mannose 1-phosphate (R01818, EC 5.4.2.8). Catalysed by phosphomannomutase: SOTOND1_00306.
- D-Fructose 6-phosphate => D-Fructose 1,6-bisphosphate. ATP + D-Fructose 6-phosphate <=> ADP + D-Fructose 1,6-bisphosphate (R00756, EC 2.7.1.11). Catalysed by 6-phosphofructokinase 1: SOTOND1_00211.
- D-Fructose 6-phosphate <=> D-Fructose 1,6-bisphosphate. Diphosphate + D-Fructose 6-phosphate <=> Orthophosphate + D-Fructose 1,6-bisphosphate (R00764, EC 2.7.1.90). Catalysed by diphosphate-dependent phosphofructokinase: SOTOND1_00213.
- D-Fructose 1,6-bisphosphate <=> D-Glyceraldehyde 3-phosphate. D-Fructose 1,6-bisphosphate <=> Glycerone phosphate + D-Glyceraldehyde 3-phosphate (R01068, EC 4.1.2.13). Catalysed by fructose-bisphosphate aldolase, class I: SOTOND1_00223.
- D-Glyceraldehyde 3-phosphate <=> Glycerone phosphate (R01015, EC 5.3.1.1). Catalysed by triosephosphate isomerase (TIM): SOTOND1_00345.
- D-Fructose 1-phosphate <=> Glycerone phosphate + D-Glyceraldehyde (R02568, EC 4.1.2.13). Catalysed by fructose-bisphosphate aldolase, class I: SOTOND1_00223.

This pathway is Fructose and mannose metabolism - Chlamydia trachomatis D/SotonD1.
KEGG pathway ctrd00051
Class: Metabolism > Carbohydrate metabolism
